Valine, leucine and isoleucine degradation in Weissella cibaria
Subsystem of KBase model GCF_001308145.2, a genome-scale metabolic model of Weissella cibaria. It holds 8 reactions and 2 genes.
The model file names no subsystems; reactions are grouped by the subsystem or pathway that their identifiers have in BiGG, VMH, KEGG or MetaCyc, so a group may be only a fragment of its pathway.

1. (2S,3S)-3-hydroxy-2-methylbutanoyl-CoA:NAD+ oxidoreductase (rxn02933_c0), EC 1.1.1.178, 1.1.1.35
   NAD + 2-methyl-3-hydroxy-butyryl-CoA ⇌ NADH + H+ + 2-Methylacetoacetyl-CoA  (cytosol)
   Genes: AO080_RS11820

2. L-Isoleucine:2-oxoglutarate aminotransferase (rxn01575_c0), EC 2.6.1.42
   2-Oxoglutarate + L-Isoleucine ⇌ L-Glutamate + 3MOP  (cytosol)
   Genes: AO080_RS01355

3. L-Valine:2-oxoglutarate aminotransferase (rxn00903_c0), EC 2.6.1.42, 2.6.1.6
   2-Oxoglutarate + L-Valine ⇌ L-Glutamate + 3-Methyl-2-oxobutanoate  (cytosol)
   Genes: AO080_RS01355

4. L-Leucine:2-oxoglutarate aminotransferase (rxn00806_c0), EC 2.6.1.42, 2.6.1.6, 2.6.1.67
   2-Oxoglutarate + L-Leucine ⇌ L-Glutamate + 4MOP  (cytosol)
   Genes: AO080_RS01355

5. (S)-3-Hydroxy-3-methylglutaryl-CoA hydro-lyase (trans-3-methylglutaconyl-CoA-forming) (rxn01504_c0), EC 4.2.1.18
   HMG-CoA → H2O + 3-Methylglutaconyl-CoA  (cytosol)

6. 3-Methylcrotonoyl-CoA:carbon-dioxide ligase (ADP-forming) (rxn02889_c0), EC 6.4.1.4
   ADP + Phosphate + H+ + 3-Methylglutaconyl-CoA → ATP + H2CO3 + Dimethylacryloyl-CoA  (cytosol)

7. (2S,3S)-3-Hydroxy-2-methylbutanoyl-CoA hydro-liase (rxn02934_c0), EC 4.2.1.17
   2-methyl-3-hydroxy-butyryl-CoA → H2O + Tiglyl-CoA  (cytosol)

8. acetyl-CoA:propanoyl-CoA 2-C-acetyltransferase (rxn00676_c0), EC 2.3.1.16, 2.3.1.9
   Acetyl-CoA + Propionyl-CoA → CoA + 2-Methylacetoacetyl-CoA  (cytosol)